Cardiolipin Biosynthesis CL(22:5(7Z,10Z,13Z,16Z,19Z)/22:6(4Z,7Z,10Z,13Z,16Z,19Z)/20:2(11Z,14Z)/22:5(4Z,7Z,10Z,13Z,16Z)) (SMP0287808)

Organism: Homo sapiens
Category: Metabolite Pathway / Metabolic

Reactions among these elements:
1. Dihydroxyacetone phosphate + NADH => Glycerol 3-phosphate + NAD; enzyme: Glycerol-3-phosphate dehydrogenase [NAD(+)], cytoplasmic (GPD1)
2. Clupanodonoyl-CoA + Glycerol 3-phosphate => Coenzyme A + LysoPA(22:5(7Z,10Z,13Z,16Z,19Z)/0:0); enzyme: Glycerol-3-phosphate acyltransferase (GPAM)
3. LysoPA(22:5(7Z,10Z,13Z,16Z,19Z)/0:0) + Docosahexaenoyl-CoA => PA(22:5(7Z,10Z,13Z,16Z,19Z)/22:6(4Z,7Z,10Z,13Z,16Z,19Z)) + Coenzyme A; enzyme: 1-Acyl-sn-glycerol-3-phosphate acyltransferase epsilon (AGPAT5)
4. Cytidine triphosphate + PA(22:5(7Z,10Z,13Z,16Z,19Z)/22:6(4Z,7Z,10Z,13Z,16Z,19Z)) => Pyrophosphate + CDP-DG(22:5(7Z,10Z,13Z,16Z,19Z)/22:6(4Z,7Z,10Z,13Z,16Z,19Z)); enzyme: Phosphatidate cytidylyltransferase 2 (CDS2)
5. CDP-DG(22:5(7Z,10Z,13Z,16Z,19Z)/22:6(4Z,7Z,10Z,13Z,16Z,19Z)) + Glycerol 3-phosphate => PGP(22:5(7Z,10Z,13Z,16Z,19Z)/22:6(4Z,7Z,10Z,13Z,16Z,19Z)) + Cytidine monophosphate; enzyme: CDP-diacylglycerol--glycerol-3-phosphate 3-phosphatidyltransferase, mitochondrial (PGS1)

Proteins:
Glycerol-3-phosphate dehydrogenase [NAD(+)], cytoplasmic (GPD1, P21695); 1-Acyl-sn-glycerol-3-phosphate acyltransferase epsilon (AGPAT5, Q9NUQ2); Phosphatidate cytidylyltransferase 2 (CDS2, O95674); CDP-diacylglycerol--glycerol-3-phosphate 3-phosphatidyltransferase, mitochondrial (PGS1, Q32NB8); Phosphatidylglycerophosphatase and protein-tyrosine phosphatase 1 (PTPMT1, Q8WUK0); Cardiolipin synthase (CRLS1, Q9UJA2); Glycerol-3-phosphate acyltransferase

Genes in the diagram:
GPAM

Metabolites:
CDP-DG(22:5(7Z,10Z,13Z,16Z,19Z)/22:6(4Z,7Z,10Z,13Z,16Z,19Z)); Clupanodonoyl-CoA; Coenzyme A; Cytidine monophosphate; Cytidine triphosphate; Dihydroxyacetone phosphate; Docosahexaenoyl-CoA; Glycerol 3-phosphate; Hydrogen Ion; LysoPA(22:5(7Z,10Z,13Z,16Z,19Z)/0:0); NAD; NADH; PA(22:5(7Z,10Z,13Z,16Z,19Z)/22:6(4Z,7Z,10Z,13Z,16Z,19Z)); PG(16:0/16:0); PGP(22:5(7Z,10Z,13Z,16Z,19Z)/22:6(4Z,7Z,10Z,13Z,16Z,19Z)); Phosphate; Pyrophosphate; Water

Summary:
Cardiolipin (CL) is an important component of the inner mitochondrial membrane where it constitutes about 20% of the total lipid composition. It is essential for the optimal function of numerous enzymes that are involved in mitochondrial energy metabolism (Wikipedia). Cardiolipin biosynthesis occurs mainly in the mitochondria, but there also exists an alternative synthesis route for CDP-diacylglycerol that takes place in the endoplasmic reticulum. This second route may supplement this pathway. All membrane-localized enzymes are coloured dark green in the image. First, dihydroxyacetone phosphate (or glycerone phosphate) from glycolysis is used by the cytosolic enzyme glycerol-3-phosphate dehydrogenase [NAD(+)] to synthesize sn-glycerol 3-phosphate. Second, the mitochondrial outer membrane enzyme glycerol-3-phosphate acyltransferase esterifies an acyl-group to the sn-1 position of sn-glycerol 3-phosphate to form 1-acyl-sn-glycerol 3-phosphate (lysophosphatidic acid or LPA). Third, the enzyme 1-acyl-sn-glycerol-3-phosphate acyltransferase converts LPA into phosphatidic acid (PA or 1,2-diacyl-sn-glycerol 3-phosphate) by esterifying an acyl-group to the sn-2 position of the glycerol backbone. PA is then transferred to the inner mitochondrial membrane to continue cardiolipin synthesis. Fourth, magnesium-dependent phosphatidate cytidylyltransferase catalyzes the conversion of PA into CDP-diacylglycerol. Fifth, CDP-diacylglycerol--glycerol-3-phosphate 3-phosphatidyltransferase synthesizes phosphatidylglycerophosphate (PGP). Sixth, phosphatidylglycerophosphatase and protein-tyrosine phosphatase dephosphorylates PGP to form phosphatidylglycerol (PG). Last, cardiolipin synthase catalyzes the synthesis of cardiolipin by transferring a phosphatidyl group from a second CDP-diacylglycerol to PG. It requires a divalent metal cation cofactor.

References:
PMID 16678169, PMID 21173190, PMID 22409430, PMID 18238778, PMID 16460752, PMID 24549054, PMID 7772607, PMID 14702039, PMID 17974005